One subsystem of Model Exported from COBRA Toolbox (emilpaulitz/PCM), a genome-scale metabolic model of an organism or community that the file does not name: 47 reactions and 23 genes.

1. D-Fructose-1,6-bisphosphate 1-phosphohydrolase, EC 3.1.3.11
   H2O, water + Fructose 1,6-bisphosphate -> Orthophosphate + 2 H+, proton + D-Fructose 6-phosphate  (chloroplast)
   Genes: ATKyr_1_3G49260

2. D-glyceraldehyde-3-phosphate:NADP+ oxidoreductase (phosphorylating), EC 1.2.1.13
   Nicotinamide adenine dinucleotide phosphate - reduced + H+, proton + 3-Phospho-D-glyceroyl phosphate -> Nicotinamide adenine dinucleotide phosphate + Orthophosphate + Glyceraldehyde 3-phosphate  (chloroplast)
   Genes: ATKyr_1_3G35770

3. D-glyceraldehyde-3-phosphate aldose-ketose-isomerase, EC 5.3.1.1
   Glyceraldehyde 3-phosphate -> glycerone phosphate  (chloroplast)
   Genes: ATKyr_1_2G22440

4. D-glyceraldehyde-3-phosphate aldose-ketose-isomerase (reversible), EC 5.3.1.1
   glycerone phosphate -> Glyceraldehyde 3-phosphate  (chloroplast)
   Genes: ATKyr_1_2G22440

5. D-Fructose 6-phosphate:D-glyceraldehyde-3-phosphate glycolaldehyde transferase, EC 2.2.1.1
   D-Fructose 6-phosphate + Glyceraldehyde 3-phosphate -> 2 H+, proton + Xylulose 5-phosphate + Erythrose 4-phosphate  (chloroplast)
   Genes: ATKyr_1_2G45670

6. D-glyceraldehyde-3-phosphate:NADP+ oxidoreductase (phosphorylating), EC 1.2.1.13
   Nicotinamide adenine dinucleotide phosphate - reduced + H+, proton + 3-Phospho-D-glyceroyl phosphate -> Nicotinamide adenine dinucleotide phosphate + Orthophosphate + Glyceraldehyde 3-phosphate  (chloroplast)
   Genes: ATKyr_1_1G21790 and ATKyr_1_1G42080

7. D-Fructose 6-phosphate:D-glyceraldehyde-3-phosphate glycolaldehyde transferase, EC 2.2.1.1
   D-Fructose 6-phosphate + Glyceraldehyde 3-phosphate -> 2 H+, proton + Xylulose 5-phosphate + Erythrose 4-phosphate  (chloroplast)
   Genes: ATKyr_1_3G55550

8. D-glyceraldehyde-3-phosphate:NADP+ oxidoreductase (phosphorylating), EC 1.2.1.13
   Nicotinamide adenine dinucleotide phosphate - reduced + H+, proton + 3-Phospho-D-glyceroyl phosphate -> Nicotinamide adenine dinucleotide phosphate + Orthophosphate + Glyceraldehyde 3-phosphate  (chloroplast)
   Genes: ATKyr_1_1G21790 and ATKyr_1_3G35770

9. D-fructose-1,6-bisphosphate D-glyceraldehyde-3-phosphate-lyase (glycerone-phosphate-forming) (reversible), EC 4.1.2.13
   4 H+, proton + glycerone phosphate + Glyceraldehyde 3-phosphate -> Fructose 1,6-bisphosphate  (chloroplast)
   Genes: ATKyr_1_2G11490

10. D-fructose-1,6-bisphosphate D-glyceraldehyde-3-phosphate-lyase (glycerone-phosphate-forming), EC 4.1.2.13
   Fructose 1,6-bisphosphate -> 4 H+, proton + glycerone phosphate + Glyceraldehyde 3-phosphate  (chloroplast)
   Genes: ATKyr_1_2G11490

11. D-glyceraldehyde-3-phosphate:NADP+ oxidoreductase (phosphorylating), EC 1.2.1.13
   Nicotinamide adenine dinucleotide phosphate - reduced + H+, proton + 3-Phospho-D-glyceroyl phosphate -> Nicotinamide adenine dinucleotide phosphate + Orthophosphate + Glyceraldehyde 3-phosphate  (chloroplast)
   Genes: ATKyr_1_1G42080 and ATKyr_1_3G35770

12. D-fructose-1,6-bisphosphate D-glyceraldehyde-3-phosphate-lyase (glycerone-phosphate-forming) (reversible), EC 4.1.2.13
   4 H+, proton + glycerone phosphate + Glyceraldehyde 3-phosphate -> Fructose 1,6-bisphosphate  (chloroplast)
   Genes: ATKyr_1_2G22600

13. D-fructose-1,6-bisphosphate D-glyceraldehyde-3-phosphate-lyase (glycerone-phosphate-forming), EC 4.1.2.13
   Fructose 1,6-bisphosphate -> 4 H+, proton + glycerone phosphate + Glyceraldehyde 3-phosphate  (chloroplast)
   Genes: ATKyr_1_2G22600

14. D-Fructose 6-phosphate:D-glyceraldehyde-3-phosphate glycolaldehyde transferase (reversible), EC 2.2.1.1
   2 H+, proton + Xylulose 5-phosphate + Erythrose 4-phosphate -> D-Fructose 6-phosphate + Glyceraldehyde 3-phosphate  (chloroplast)
   Genes: ATKyr_1_2G45670

15. D-fructose-1,6-bisphosphate D-glyceraldehyde-3-phosphate-lyase (glycerone-phosphate-forming) (reversible), EC 4.1.2.13
   4 H+, proton + glycerone phosphate + Glyceraldehyde 3-phosphate -> Fructose 1,6-bisphosphate  (chloroplast)
   Genes: ATKyr_1_4G46230

16. D-fructose-1,6-bisphosphate D-glyceraldehyde-3-phosphate-lyase (glycerone-phosphate-forming), EC 4.1.2.13
   Fructose 1,6-bisphosphate -> 4 H+, proton + glycerone phosphate + Glyceraldehyde 3-phosphate  (chloroplast)
   Genes: ATKyr_1_4G46230

17. D-Fructose 6-phosphate:D-glyceraldehyde-3-phosphate glycolaldehyde transferase (reversible), EC 2.2.1.1
   2 H+, proton + Xylulose 5-phosphate + Erythrose 4-phosphate -> D-Fructose 6-phosphate + Glyceraldehyde 3-phosphate  (chloroplast)
   Genes: ATKyr_1_3G55550

18. sedoheptulose 1,7-bisphosphate D-glyceraldehyde-3-phosphate-lyase (reversible), EC 4.1.2.13
   glycerone phosphate + Erythrose 4-phosphate -> Sedoheptulose 1,7-bisphosphate  (chloroplast)
   Genes: ATKyr_1_2G11490

19. sedoheptulose 1,7-bisphosphate D-glyceraldehyde-3-phosphate-lyase, EC 4.1.2.13
   Sedoheptulose 1,7-bisphosphate -> glycerone phosphate + Erythrose 4-phosphate  (chloroplast)
   Genes: ATKyr_1_2G11490

20. sedoheptulose 1,7-bisphosphate D-glyceraldehyde-3-phosphate-lyase (reversible), EC 4.1.2.13
   glycerone phosphate + Erythrose 4-phosphate -> Sedoheptulose 1,7-bisphosphate  (chloroplast)
   Genes: ATKyr_1_2G22600

21. sedoheptulose 1,7-bisphosphate D-glyceraldehyde-3-phosphate-lyase, EC 4.1.2.13
   Sedoheptulose 1,7-bisphosphate -> glycerone phosphate + Erythrose 4-phosphate  (chloroplast)
   Genes: ATKyr_1_2G22600

22. sedoheptulose 1,7-bisphosphate D-glyceraldehyde-3-phosphate-lyase (reversible), EC 4.1.2.13
   glycerone phosphate + Erythrose 4-phosphate -> Sedoheptulose 1,7-bisphosphate  (chloroplast)
   Genes: ATKyr_1_4G46230

23. sedoheptulose 1,7-bisphosphate D-glyceraldehyde-3-phosphate-lyase, EC 4.1.2.13
   Sedoheptulose 1,7-bisphosphate -> glycerone phosphate + Erythrose 4-phosphate  (chloroplast)
   Genes: ATKyr_1_4G46230

24. Sedoheptulose 1,7-bisphosphate 1-phosphohydrolase, EC 3.1.3.11, 3.1.3.37
   H2O, water + Sedoheptulose 1,7-bisphosphate -> Orthophosphate + Sedoheptulose 7-phosphate  (chloroplast)
   Genes: ATKyr_1_3G50970

25. D-Ribulose-5-phosphate 3-epimerase (reversible), EC 5.1.3.1
   Xylulose 5-phosphate -> Ribulose 5-phosphate  (chloroplast)
   Genes: ATKyr_1_5G60110

26. D-Ribulose-5-phosphate 3-epimerase, EC 5.1.3.1
   Ribulose 5-phosphate -> Xylulose 5-phosphate  (chloroplast)
   Genes: ATKyr_1_5G60110

27. Ru5P kinase, EC 2.7.1.19
   Adenosine 5-triphosphate + Ribulose 5-phosphate -> Adenosine 5-diphosphate + H+, proton + Ribulose 1,5-bisphosphate  (chloroplast)
   Genes: ATKyr_1_1G38610

28. ATP:3-phospho-D-glycerate 1-phosphotransferase (reversible), EC 2.7.2.3
   Adenosine 5-diphosphate + 3-Phospho-D-glyceroyl phosphate -> Adenosine 5-triphosphate + 3-Phosphoglycerate  (chloroplast)
   Genes: ATKyr_1_1G51510

29. ATP:3-phospho-D-glycerate 1-phosphotransferase, EC 2.7.2.3
   Adenosine 5-triphosphate + 3-Phosphoglycerate -> Adenosine 5-diphosphate + 3-Phospho-D-glyceroyl phosphate  (chloroplast)
   Genes: ATKyr_1_1G51510

30. ATP:3-phospho-D-glycerate 1-phosphotransferase (reversible), EC 2.7.2.3
   Adenosine 5-diphosphate + 3-Phospho-D-glyceroyl phosphate -> Adenosine 5-triphosphate + 3-Phosphoglycerate  (chloroplast)
   Genes: ATKyr_1_3G21670

31. ATP:3-phospho-D-glycerate 1-phosphotransferase, EC 2.7.2.3
   Adenosine 5-triphosphate + 3-Phosphoglycerate -> Adenosine 5-diphosphate + 3-Phospho-D-glyceroyl phosphate  (chloroplast)
   Genes: ATKyr_1_3G21670

32. RuBisCO, EC 4.1.1.39
   H2O, water + Ribulose 1,5-bisphosphate + CO2, carbon dioxide -> 2 H+, proton + 2 3-Phosphoglycerate + rubisco carboxylation/oxygenation constraint  (chloroplast)
   Genes: ATKyr_1_CG10260 and ATKyr_1_1G59830

33. RuBisCO, EC 4.1.1.39
   H2O, water + Ribulose 1,5-bisphosphate + CO2, carbon dioxide -> 2 H+, proton + 2 3-Phosphoglycerate + rubisco carboxylation/oxygenation constraint  (chloroplast)
   Genes: ATKyr_1_CG10390 and ATKyr_1_5G38030

34. RuBisCO, EC 4.1.1.39
   H2O, water + Ribulose 1,5-bisphosphate + CO2, carbon dioxide -> 2 H+, proton + 2 3-Phosphoglycerate + rubisco carboxylation/oxygenation constraint  (chloroplast)
   Genes: ATKyr_1_CG10510 and ATKyr_1_5G38010

35. RuBisCO, EC 4.1.1.39
   H2O, water + Ribulose 1,5-bisphosphate + CO2, carbon dioxide -> 2 H+, proton + 2 3-Phosphoglycerate + rubisco carboxylation/oxygenation constraint  (chloroplast)
   Genes: ATKyr_1_CG10510 and ATKyr_1_5G38020

36. RuBisCO, EC 4.1.1.39
   H2O, water + Ribulose 1,5-bisphosphate + CO2, carbon dioxide -> 2 H+, proton + 2 3-Phosphoglycerate + rubisco carboxylation/oxygenation constraint  (chloroplast)
   Genes: ATKyr_1_CG10510 and ATKyr_1_5G38030

37. RuBisCO, EC 4.1.1.39
   H2O, water + Ribulose 1,5-bisphosphate + CO2, carbon dioxide -> 2 H+, proton + 2 3-Phosphoglycerate + rubisco carboxylation/oxygenation constraint  (chloroplast)
   Genes: ATKyr_1_CG10600 and ATKyr_1_5G38010

38. RuBisCO, EC 4.1.1.39
   H2O, water + Ribulose 1,5-bisphosphate + CO2, carbon dioxide -> 2 H+, proton + 2 3-Phosphoglycerate + rubisco carboxylation/oxygenation constraint  (chloroplast)
   Genes: ATKyr_1_CG10600 and ATKyr_1_5G38020

39. RuBisCO, EC 4.1.1.39
   H2O, water + Ribulose 1,5-bisphosphate + CO2, carbon dioxide -> 2 H+, proton + 2 3-Phosphoglycerate + rubisco carboxylation/oxygenation constraint  (chloroplast)
   Genes: ATKyr_1_CG10600 and ATKyr_1_5G38030

40. RuBisCO, EC 4.1.1.39
   H2O, water + Ribulose 1,5-bisphosphate + CO2, carbon dioxide -> 2 H+, proton + 2 3-Phosphoglycerate + rubisco carboxylation/oxygenation constraint  (chloroplast)
   Genes: ATKyr_1_CG10390 and ATKyr_1_1G59830

41. RuBisCO, EC 4.1.1.39
   H2O, water + Ribulose 1,5-bisphosphate + CO2, carbon dioxide -> 2 H+, proton + 2 3-Phosphoglycerate + rubisco carboxylation/oxygenation constraint  (chloroplast)
   Genes: ATKyr_1_CG10510 and ATKyr_1_1G59830

42. RuBisCO, EC 4.1.1.39
   H2O, water + Ribulose 1,5-bisphosphate + CO2, carbon dioxide -> 2 H+, proton + 2 3-Phosphoglycerate + rubisco carboxylation/oxygenation constraint  (chloroplast)
   Genes: ATKyr_1_CG10600 and ATKyr_1_1G59830

43. RuBisCO, EC 4.1.1.39
   H2O, water + Ribulose 1,5-bisphosphate + CO2, carbon dioxide -> 2 H+, proton + 2 3-Phosphoglycerate + rubisco carboxylation/oxygenation constraint  (chloroplast)
   Genes: ATKyr_1_CG10260 and ATKyr_1_5G38010

44. RuBisCO, EC 4.1.1.39
   H2O, water + Ribulose 1,5-bisphosphate + CO2, carbon dioxide -> 2 H+, proton + 2 3-Phosphoglycerate + rubisco carboxylation/oxygenation constraint  (chloroplast)
   Genes: ATKyr_1_CG10260 and ATKyr_1_5G38020

45. RuBisCO, EC 4.1.1.39
   H2O, water + Ribulose 1,5-bisphosphate + CO2, carbon dioxide -> 2 H+, proton + 2 3-Phosphoglycerate + rubisco carboxylation/oxygenation constraint  (chloroplast)
   Genes: ATKyr_1_CG10260 and ATKyr_1_5G38030

46. RuBisCO, EC 4.1.1.39
   H2O, water + Ribulose 1,5-bisphosphate + CO2, carbon dioxide -> 2 H+, proton + 2 3-Phosphoglycerate + rubisco carboxylation/oxygenation constraint  (chloroplast)
   Genes: ATKyr_1_CG10390 and ATKyr_1_5G38010

47. RuBisCO, EC 4.1.1.39
   H2O, water + Ribulose 1,5-bisphosphate + CO2, carbon dioxide -> 2 H+, proton + 2 3-Phosphoglycerate + rubisco carboxylation/oxygenation constraint  (chloroplast)
   Genes: ATKyr_1_CG10390 and ATKyr_1_5G38020

Subsystem: MetaCyc:Calvin-Benson-Bassham cycle